Alanine, aspartate and glutamate metabolism in an organism or community that the file does not name
Subsystem of AAA028A23_SEED_model (celawson87/reverseEcology), a genome-scale metabolic model of an organism or community that the file does not name. It holds 8 reactions and 9 genes.
The model file names no subsystems; reactions are grouped by the subsystem or pathway that their identifiers have in BiGG, VMH, KEGG or MetaCyc, so a group may be only a fragment of its pathway.

1. N-(L-Argininosuccinate) arginie-lyase (rxn00802_c0), EC 4.3.2.1
   L-Argininosuccinate <=> Fumarate + L-Arginine  (cytosol_0)
   Genes: kb|g.261713.CDS.812

2. L-1-Pyrroline-5-carboxylate:NAD+ oxidoreductase (rxn00503_c0), EC 1.5.1.12
   2 H2O + NAD + 1-Pyrroline-5-carboxylate <=> H+ + NADH + L-Glutamate  (cytosol_0)
   Genes: kb|g.261713.CDS.296

3. L-Glutamate:ammonia ligase (ADP-forming) (rxn00187_c0), EC 6.3.1.2
   ATP + NH3 + L-Glutamate => H+ + Phosphate + L-Glutamine + ADP  (cytosol_0)
   Genes: kb|g.261713.CDS.742

4. L-Glutamine:D-fructose-6-phosphate aminotransferase (hexose (rxn00555_c0), EC 2.6.1.16
   D-fructose-6-phosphate + L-Glutamine <=> L-Glutamate + D-Glucosamine phosphate  (cytosol_0)
   Genes: kb|g.261713.CDS.204

5. L-Aspartate:2-oxoglutarate aminotransferase (rxn00260_c0), EC 2.6.1.1
   L-Aspartate + 2-Oxoglutarate <=> Oxaloacetate + L-Glutamate  (cytosol_0)
   Genes: kb|g.261713.CDS.435 or kb|g.261713.CDS.323

6. L-Glutamate:NADP+ oxidoreductase (transaminating) (rxn00085_c0), EC 1.4.1.13
   NADP + 2 L-Glutamate <=> H+ + 2-Oxoglutarate + L-Glutamine + NADPH  (cytosol_0)
   Genes: kb|g.261713.CDS.534 and kb|g.261713.CDS.533

7. L-Glutamate:NADP+ oxidoreductase (deaminating) (rxn00184_c0), EC 1.4.1.4
   NADP + H2O + L-Glutamate <=> H+ + NH3 + 2-Oxoglutarate + NADPH  (cytosol_0)
   Genes: kb|g.261713.CDS.491

8. L-Glutamate:NAD+ oxidoreductase (deaminating) (rxn00182_c0), EC 1.4.1.4
   H2O + NAD + L-Glutamate <=> H+ + NH3 + NADH + 2-Oxoglutarate  (cytosol_0)
   Genes: kb|g.261713.CDS.491